Glutathione metabolism in Pluralibacter gergoviae
Subsystem of 61647.65 (emmamglass/ProbioticsAndWomensHealth), a genome-scale metabolic model of Pluralibacter gergoviae. It holds 13 reactions and 20 genes.
The model file names no subsystems; reactions are grouped by the subsystem or pathway that their identifiers have in BiGG, VMH, KEGG or MetaCyc, so a group may be only a fragment of its pathway.
Identifiers like pge:LG71_18695 are KEGG genes, often of other species, which seem to stand in for this genome's matching genes.

1. Isocitrate Dehydrogenase (Nadp+) (rxn33806_c), EC 1.1.1.42
   NADP + Isocitrate => NADPH + CO2 + 2-Oxoglutarate  (cytosol)
   Genes: pge:LG71_18695

2. (5-Glutamyl)-peptide:amino-acid 5-glutamyltransferase (rxn11997_c), EC 2.3.2.2
   R-S-Glutathione + H2O <=> R-S-Cysteinylglycine + L-Glutamate  (cytosol)
   Genes: hpaz:K756_11830 or bxe:Bxe_B1050 or pge:LG71_01635

3. Glutathione Gamma-Glutamylaminopeptidase (rxn33431_c), EC 2.3.2.2, 3.4.19.13
   H2O + GSH <=> L-Glutamate + Cys-Gly  (cytosol)
   Genes: hpaz:K756_11830 or bxe:Bxe_B1050 or pge:LG71_01635

4. Gamma-Glutamylcysteine Synthetase (rxn27893_c), EC 6.3.2.2
   ATP + L-Glutamate + L-Cysteine => ADP + Phosphate + H+ + gamma-Glutamylcysteine  (cytosol)
   Genes: pge:LG71_09875 or fra:Francci3_2911

5. Glutathione Synthase (rxn27892_c), EC 6.3.2.3
   gamma-Glutamylcysteine + ATP + Glycine => ADP + Phosphate + GSH + H+  (cytosol)
   Genes: pge:LG71_08615

6. GLUTATHIONE PEROXIDASE 6 (rxn33349_c), EC 1.11.1.9
   H2O2 + 2 GSH => 2 H2O + Oxidized glutathione  (cytosol)
   Genes: pge:LG71_15290 or pge:LG71_08915

7. Glutathione Reductase (Nadph) (rxn32133_c), EC 1.6.4.2, 1.8.1.7
   NADPH + H+ + Oxidized glutathione <=> NADP + 2 GSH  (cytosol)
   Genes: pge:LG71_03285

8. Glutathione:L-Amino-Acid 5-Glutamyltransferase (rxn05952_c), EC 2.3.2.2
   GSH + L-Amino acid <=> (5-L-Glutamyl)-L-amino acid + Cys-Gly  (cytosol)
   Genes: hpaz:K756_11830 or bxe:Bxe_B1050 or pge:LG71_01635

9. L-cysteinylglycine dipeptidase (rxn32991_c), EC 3.4.11.1, 3.4.11.2, 3.4.11.23
   Cys-Gly + H2O <=> Glycine + L-Cysteine  (cytosol)
   Genes: pge:LG71_19870 or pge:LG71_11110 or aba:Acid345_1504 or pge:LG71_10935 or nco:AAW31_09975 or pge:LG71_23855 or pge:LG71_00695

10. Cytosol Aminopeptidase (rxn31689_c), EC 3.4.11.1, 3.4.11.2, 3.4.11.23
   R-S-Cysteinylglycine + H2O <=> R-S-Alanine + Glycine  (cytosol)
   Genes: pge:LG71_19870 or pge:LG71_11110 or aba:Acid345_1504 or pge:LG71_10935 or nco:AAW31_09975 or pge:LG71_23855 or pge:LG71_00695

11. gamma-L-Glutamyl-L-cysteinyl-glycine:spermidine ligase (ADP-forming) (rxn01403_c), EC 6.3.1.8, 6.3.1.9
   Spermidine + ATP + GSH => Glutathionylspermidine + ADP + Phosphate + H+  (cytosol)
   Genes: zal:AZF00_15680 or pge:LG71_07735

12. gamma-L-Glutamyl-L-cysteinyl-glycine:spermidine amidase (rxn01404_c), EC 3.5.1.-, 3.5.1.78
   H2O + Glutathionylspermidine <=> GSH + Spermidine  (cytosol)
   Genes: zal:AZF00_15680 or pge:LG71_07735

13. S-adenosylmethioninamine:cadaverine 3-aminopropyltransferase (rxn12049_c), EC 2.5.1.16
   S-Adenosylmethioninamine + Cadaverine <=> Aminopropylcadaverine + H+ + 5-Methylthioadenosine  (cytosol)
   Genes: pge:LG71_24445

Genes: pge:LG71_15290, pge:LG71_08915, pge:LG71_18695, pge:LG71_19870, pge:LG71_11110, aba:Acid345_1504, pge:LG71_10935, nco:AAW31_09975, pge:LG71_23855, pge:LG71_00695, hpaz:K756_11830, bxe:Bxe_B1050, pge:LG71_01635, pge:LG71_08615, zal:AZF00_15680, pge:LG71_07735, pge:LG71_09875, fra:Francci3_2911, pge:LG71_24445, pge:LG71_03285